PlantCoreMetabolism v1.3.0 (ljs1002/Cannell-et-al-Marchantia-carbon-conversion-efficiency): arginine biosynthesis III
Organism: an organism or community that the file does not name
5 reactions.

1. ACETYLGLUTKIN-RXN:Acetylglutamate kinase, EC 2.7.2.8
   0.9 ATP + ACETYL-GLU + 0.1 H+ + 0.1 aATP → 0.8 ADP + 0.2 aADP + N-ACETYL-GLUTAMYL-P  (plastid)

2. N-ACETYLGLUTPREDUCT-RXN:N-acetyl-γ-glutamyl-phosphate reductase, EC 1.2.1.38
   H+ + N-ACETYL-GLUTAMYL-P + NADPH → NADP + CPD-469 + Pi  (plastid)

3. ACETYLORNTRANSAM-RXN:Acetylornithine aminotransferase, EC 2.6.1.11
   L-Glutamate + CPD-469 → N-ALPHA-ACETYLORNITHINE + 2-KETOGLUTARATE  (plastid)

4. ARGSUCCINSYN-RXN:argininosuccinate synthetase, EC 6.3.4.5
   0.1 aATP + L-ASPARTATE + 0.9 ATP + L-CITRULLINE → 0.45 bPPI + 1.55 H+ + L-ARGININO-SUCCINATE + 0.55 PPi + AMP  (plastid)

5. ARGSUCCINLYA-RXN:Argininosuccinate lyase, EC 4.3.2.1
   L-ARGININO-SUCCINATE → 0.93 L-Arginine + Fumarate + 0.07 H+ + 0.07 ARG  (plastid)